Organism: Saccharomyces cerevisiae S288C
Source: YMDB

## Reactions of these enzymes among the pathway's metabolites
1. PA(14:0/14:0) + hydron + Cytidine triphosphate => Pyrophosphate + CDP-DG(14:0/14:0); enzyme: Phosphatidate cytidylyltransferase (CDS1), Phosphatidate cytidylyltransferase, mitochondrial (TAM41)
2. CDP-DG(14:0/14:0) + Glycerol 3-phosphate => PGP(14:0/14:0) + hydron + Cytidine monophosphate; enzyme: CDP-diacylglycerol--glycerol-3-phosphate 3-phosphatidyltransferase (PGS1)
3. PGP(14:0/14:0) + water => phosphate + PG(14:0/14:0); enzyme: Phosphatidylglycerophosphatase GEP4, mitochondrial (GEP4)
4. PG(14:0/14:0) + CDP-DG(14:0/28:0) => Cytidine monophosphate + Hydrogen Ion + CL(14:0/14:0/14:0/28:0); enzyme: Cardiolipin synthase (CRD1)
5. CL(14:0/14:0/14:0/28:0) => 1-MLCL(0:0/14:0/14:0/28:0); enzyme: Cld1p (N1P9W4)
6. 2-MLCL(14:0/14:0/28:0/0:0) => CL(14:0/14:0/14:0/28:0); enzyme: Taz1p (N1NWI7)

## Proteins
Probable 1-acyl-sn-glycerol-3-phosphate acyltransferase (SLC1, YDL052C, P33333); Glycerol-3-phosphate O-acyltransferase 1 (GPT1, YBL011W, P32784); Glycerol-3-phosphate O-acyltransferase 2 (GPT2, YKR067W, P36148); Lysophospholipid acyltransferase (ALE1, YOR175C, Q08548); CDP-diacylglycerol--glycerol-3-phosphate 3-phosphatidyltransferase (PGS1, YCL004W, P25578); Phosphatidate cytidylyltransferase (CDS1, YBR029C, P38221); Cardiolipin synthase (CRD1, YDL142C, Q07560); Lipase 5 (TGL5, YOR081C, Q12043); Lipase 4 (TGL4, YKR089C, P36165); Phosphatidylglycerophosphatase GEP4, mitochondrial (GEP4, YHR100C, P38812); Taz1p (N1NWI7); Cld1p (N1P9W4); Mitochondrial distribution and morphology protein 35 (MDM35, YKL053C-A, O60200); Mitochondrial distribution and morphology protein 10 (MDM10, YAL010C, P18409); Maintenance of mitochondrial morphology protein 1 (MMM1, YLL006W, P41800); Mitochondrial distribution and morphology protein 34 (MDM34, YGL219C, P53083); Phosphatidate cytidylyltransferase, mitochondrial (TAM41, YGR046W, P53230); Protein UPS1, mitochondrial (UPS1, YLR193C, Q05776); Lysophosphatidic acid:oleoyl-CoA acyltransferase 1 (LOA1, YPR139C, Q06508); Mitochondrial distribution and morphology protein 12 (MDM12, YOL009C, Q92328)

## Metabolites
Coenzyme A; Glycerol 3-phosphate; Pyrophosphate; LPA(16:0/0:0); Cytidine triphosphate; Palmityl-CoA; Dihydroxyacetone phosphate; Cytidine monophosphate; NADPH; NADP; hexadec-2-enoyl-CoA; palmitoyl-CoA; hydron; water; phosphate; PA(16:0/16:1(9Z)); CL(14:0/14:0/14:0/28:0); 1-MLCL(0:0/14:0/14:0/28:0); 2-MLCL(14:0/14:0/28:0/0:0); CDP-DG(14:0/14:0); CDP-DG(14:0/28:0); PA(14:0/14:0); PG(14:0/14:0); Glycerone phosphate; PGP(14:0/14:0)

Pathway: Cardiolipin Biosynthesis CL(14:0/14:0/14:0/28:0) (PW008085)